De Novo Triacylglycerol Biosynthesis TG(8:0/15:0/i-16:0) (SMP0110126, PW111169)

Organism: Bos taurus
Category: Metabolic

Summary
A triglyceride (TG, triacylglycerol, TAG, or triacylglyceride) is an ester derived from glycerol and three fatty acids. Triglycerides are the main constituents of body fat in humans and other animals, as well as vegetable fat. They are also present in the blood to enable the bidirectional transference of adipose fat and blood glucose from the liver, and are a major component of human skin oils (Wikipedia). De novo biosynthesis of triglycerides is also known as the phosphatidic acid pathway, and it is mainly associated with the liver and adipose tissue. All membrane-localized enzymes are coloured dark green in the image. First, dihydroxyacetone phosphate (or glycerone phosphate) from glycolysis is used by the cytosolic enzyme glycerol-3-phosphate dehydrogenase [NAD(+)] to synthesize sn-glycerol 3-phosphate. Second, the mitochondrial outer membrane enzyme glycerol-3-phosphate acyltransferase esterifies an acyl-group to the sn-1 position of sn-glycerol 3-phosphate to form 1-acyl-sn-glycerol 3-phosphate (lysophosphatidic acid or LPA). The next three steps are localized to the endoplasmic reticulum membrane. The enzyme 1-acyl-sn-glycerol-3-phosphate acyltransferase converts LPA into phosphatidic acid (1,2-diacyl-sn-glycerol 3-phosphate) by esterifying an acyl-group to the sn-2 position of the glycerol backbone. Next, magnesium-dependent phosphatidate phosphatase catalyzes the conversion of phosphatidic acid into diacylglycerol. Last, the enzyme diacylglycerol O-acyltransferase synthesizes triacylglycerol from diacylglycerol and a fatty acyl-CoA.

Steps
1. NADH + Dihydroxyacetone phosphate + Hydrogen Ion => NAD + Glycerol 3-phosphate; catalyst: Glycerol-3-phosphate dehydrogenase [NAD(+)], cytoplasmic (GPD1)
2. Octanoyl-CoA + Glycerol 3-phosphate => Coenzyme A + LPA(8:0/0:0); catalyst: Dihydroxyacetone phosphate acyltransferase (GNPAT)
3. Transport: LPA(8:0/0:0) [Mitochondrial Outer Membrane] => LPA(8:0/0:0) [Endoplasmic Reticulum Membrane]
4. LPA(8:0/0:0) + Pentadecanoyl-CoA => Coenzyme A + PA(8:0/15:0); catalyst: 1-acyl-sn-glycerol-3-phosphate acyltransferase alpha (AGPAT1)
5. Water + PA(8:0/15:0) => DG(8:0/15:0/0:0) + Phosphate; catalyst: Lipin 1 (LPIN1)
6. Isohexadecanoyl-CoA + DG(8:0/15:0/0:0) => Coenzyme A + TG(8:0/15:0/i-16:0); catalyst: Diacylglycerol O-acyltransferase 1 (DGAT1)

Linked pathways
Glycolysis via Dihydroxyacetone phosphate

Proteins
Glycerol-3-phosphate dehydrogenase [NAD(+)], cytoplasmic (GPD1, Q5EA88); Dihydroxyacetone phosphate acyltransferase (GNPAT, A4IF87); Lipin 1 (LPIN1, E1BPE8); Diacylglycerol O-acyltransferase 1 (DGAT1, Q8MK44); 1-acyl-sn-glycerol-3-phosphate acyltransferase alpha (AGPAT1, Q95JH2)

Metabolites
Coenzyme A; DG(8:0/15:0/0:0); Dihydroxyacetone phosphate; Glycerol 3-phosphate; Hydrogen Ion; Isohexadecanoyl-CoA; LPA(8:0/0:0); NAD; NADH; Octanoyl-CoA; PA(8:0/15:0); Pentadecanoyl-CoA; Phosphate; TG(8:0/15:0/i-16:0); Water